Path2Models BMID000000140371: Pantothenate and CoA biosynthesis
Organism: Nostoc punctiforme (strain ATCC 29133 / PCC 73102)
20 reactions and 39 genes.
The model assigns no subsystems; reactions are grouped by the KEGG pathway of their KEGG reaction, so a group may be only a fragment of its pathway. Arrows are two-way because the pipeline did not curate directions.

1. pyruvate:pyruvate acetaldehydetransferase (decarboxylating) (MNXR392_i), EC 2.2.1.6, 4.1.3.18
   H(+) + 2 pyruvate <-> CO(2) + 2-acetyllactate  (intracellular)
   Genes: Npun_F1890 or Npun_F2094 or Npun_R1735 or Npun_R4630 or MetaCyc_GJNP_1256_MONOMER or MetaCyc_GJNP_1697_MONOMER or MetaCyc_GJNP_1848_MONOMER or MetaCyc_GJNP_2001_MONOMER or MetaCyc_GJNP_2008_MONOMER or MetaCyc_GJNP_2036_MONOMER or MetaCyc_GJNP_4505_MONOMER or MetaCyc_GJNP_5176_MONOMER

2. 2,3-Dihydroxy-3-methylbutanoate:NADP+ oxidoreductase (isomerizing) (MNXR3145_i), EC 1.1.1.86
   H(+) + 2-acetyllactate + NADPH <-> NADP(+) + 2,3-dihydroxy-3-methylbutanoate  (intracellular)
   Genes: Npun_F3618 or MetaCyc_GJNP_3493_MONOMER

3. 2,3-Dihydroxy-3-methylbutanoate hydro-lyase (MNXR1535_i), EC 4.2.1.9
   2,3-dihydroxy-3-methylbutanoate <-> H2O + 3-methyl-2-oxobutanoate  (intracellular)
   Genes: Npun_R3783 or MetaCyc_GJNP_3652_MONOMER

4. 5,10-Methylenetetrahydrofolate:3-methyl-2-oxobutanoate hydroxymethyltransferase (MNXR3626_i), EC 2.1.2.11
   (6R)-5,10-methylenetetrahydrofolate + H2O + 3-methyl-2-oxobutanoate <-> (6S)-5,6,7,8-tetrahydrofolate + 2-dehydropantoate  (intracellular)
   Genes: Npun_R4193 or MetaCyc_GJNP_4061_MONOMER

5. (R)-Pantoate:NADP+ 2-oxidoreductase (MNXR1788_i), EC 1.1.1.169
   H(+) + NADPH + 2-dehydropantoate <-> NADP(+) + (R)-pantoate  (intracellular)
   Genes: Npun_F6324 or MetaCyc_GJNP_6190_MONOMER

6. (R)-Pantoate:beta-alanine ligase (AMP-forming) (MNXR4088_i), EC 6.3.2.1
   H(+) + diphosphate(3-) + AMP + (R)-pantothenate <-> beta-alanine zwitterion + ATP + (R)-pantoate  (intracellular)
   Genes: Npun_R6492 or MetaCyc_GJNP_6357_MONOMER

7. L-aspartate 1-carboxy-lyase (beta-alanine-forming) (MNXR855_i), EC 4.1.1.11, 4.1.1.15
   H(+) + L-aspartate(1-) <-> CO(2) + beta-alanine zwitterion  (intracellular)
   Genes: Npun_F2554 or MetaCyc_GJNP_2473_MONOMER

8. Pantothenate amidohydrolase (MNXR6078_i), EC 3.5.1.22
   H2O + (R)-pantothenate <-> beta-alanine zwitterion + (R)-pantoate  (intracellular)
   Genes: Npun_R6492

9. N-[(R)-4'-Phosphopantothenoyl]-L-cysteine carboxy-lyase (MNXR4382_i), EC 4.1.1.36
   H(+) + N-[(R)-4-phosphonatopantothenoyl]-L-cysteinate <-> CO(2) + D-pantetheine 4'-phosphate  (intracellular)
   Genes: Npun_F6058 or MetaCyc_GJNP_5928_MONOMER

10. ATP:pantothenate 4'-phosphotransferase (MNXR5843_i), EC 2.7.1.33, 2.7.1.34
   H(+) + D-pantetheine 4'-phosphate + ADP <-> pantetheine + ATP  (intracellular)
   Genes: Npun_R5836

11. ATP:pantetheine-4'-phosphate adenylyltransferase (MNXR4514_i), EC 2.7.7.3
   H(+) + ATP + D-pantetheine 4'-phosphate <-> diphosphate(3-) + 3'-dephospho-CoA(2-)  (intracellular)
   Genes: Npun_R3950 or MetaCyc_GJNP_3820_MONOMER

12. ATP:dephospho-CoA 3'-phosphotransferase (MNXR1772_i), EC 2.7.1.24
   H(+) + CoA + ADP <-> ATP + 3'-dephospho-CoA(2-)  (intracellular)
   Genes: Npun_R1865 or MetaCyc_GJNP_1823_MONOMER

13. Dephospho-CoA nucleotidohydrolase (MNXR1773_i), EC 3.6.1.9
   H2O + 3'-dephospho-CoA(2-) <-> 2 H(+) + AMP + D-pantetheine 4'-phosphate  (intracellular)
   Genes: Npun_R3950

14. [Acyl-carrier-protein] 4'-pantetheine-phosphohydrolase (MNXR35616_i), EC 3.1.4.14
   H2O + holo-[acyl-carrier protein] <-> apo-[acyl-carrier protein] + D-pantetheine 4'-phosphate  (intracellular)
   Genes: MetaCyc_GJNP_6153_MONOMER

15. CoA:apo-[acyl-carrier-protein] pantetheinephosphotransferase (MNXR35618_i), EC 2.7.8.-, 2.7.8.7
   CoA + apo-[acyl-carrier protein] <-> adenosine 3',5'-bisphosphate + holo-[acyl-carrier protein]  (intracellular)
   Genes: Npun_F0037 or Npun_R2089 or MetaCyc_GJNP_37_MONOMER or MetaCyc_GJNP_2031_MONOMER

16. (R)-4'-Phosphopantothenate:L-cysteine ligase (MNXR4401_i), EC 6.3.2.5
   H(+) + diphosphate(3-) + AMP + N-[(R)-4-phosphonatopantothenoyl]-L-cysteinate <-> ATP + (R)-4'-phosphopantothenate + L-cysteine zwitterion  (intracellular)
   Genes: Npun_F6058

17. (R)-4'-Phosphopantothenate:L-cysteine ligase (MNXR4400_i), EC 6.3.2.5
   (R)-4'-phosphopantothenate + L-cysteine zwitterion + CTP(3-) <-> H(+) + diphosphate(3-) + CMP + N-[(R)-4-phosphonatopantothenoyl]-L-cysteinate  (intracellular)
   Genes: Npun_F6058 or MetaCyc_GJNP_5928_MONOMER

18. ATP:pantothenate 4'-phosphotransferase (MNXR15661_i), EC 2.7.1.33
   H(+) + N-[(R)-4-phosphonatopantothenoyl]-L-cysteinate + ADP <-> ATP + N-[(R)-pantothenoyl]-L-cysteinate  (intracellular)
   Genes: Npun_R5836

19. ATP:pantothenate 4'-phosphotransferase (MNXR4362_i), EC 2.7.1.33
   H(+) + (R)-4'-phosphopantothenate + ADP <-> ATP + (R)-pantothenate  (intracellular)
   Genes: Npun_R5836 or MetaCyc_GJNP_5705_MONOMER

20. L-Valine:2-oxoglutarate aminotransferase (MNXR32586_i), EC 2.6.1.42, 2.6.1.6
   3-methyl-2-oxobutanoate + L-glutamate <-> L-valine zwitterion + 2-oxoglutarate  (intracellular)
   Genes: Npun_F1947 or Npun_R1275